One subsystem of Lactobacillus murinus strain KM-1 (Tjmoutinho/Lactobacillus), a genome-scale metabolic model of Ligilactobacillus murinus: 12 reactions and 11 genes.
The model file names no subsystems; reactions are grouped by the subsystem or pathway that their identifiers have in BiGG, VMH, KEGG or MetaCyc, so a group may be only a fragment of its pathway.

- Phosphate + TRHL ⇌ D-Glucose + beta-D-Glucose 1-phosphate in the cytosol. alpha,alpha-Trehalose:orthophosphate beta-D-glucosyltransferase (EC 2.4.1.64), encoded by 1622_._16_._peg_._2110.
- Phosphate + Maltose ⇌ D-Glucose + beta-D-Glucose 1-phosphate in the cytosol. Maltose:phosphate 1-beta-D-glucosyltransferase (EC 2.4.1.8), encoded by 1622_._16_._peg_._2110.
- H2O + Trehalose 6-phosphate ⇌ D-Glucose + D-glucose-6-phosphate in the cytosol. alpha,alpha-Trehalose-6-phosphate phosphoglucohydrolase (EC 3.2.1.122, 3.2.1.93), encoded by 1622_._16_._peg_._1702.
- H2O + Amylotriose ⇌ D-Glucose + Maltose in the cytosol. Maltodextrin glucosidase (maltotriose) (EC 2.4.1.8, 3.2.1.20), encoded by 1622_._16_._peg_._1779.
- H2O + Maltose → 2 D-Glucose in the cytosol. maltose glucohydrolase (EC 3.2.1.20), encoded by 1622_._16_._peg_._1779.
- beta-D-Glucose 1-phosphate ⇌ beta-D-Glucose 6-phosphate in the cytosol. beta-D-Glucose 1-phosphate 1,6-phosphomutase (EC 5.4.2.6), encoded by 1622_._16_._peg_._2109 or 1622_._16_._peg_._2109.
- H2O + CELB → 2 beta-D-Glucose in the cytosol. cellobiose glucohydrolase (EC 3.2.1.21), encoded by 1622_._16_._peg_._1573 or 1622_._16_._peg_._517.
- H2O + maltose-6-phosphate → D-Glucose + D-glucose-6-phosphate in the cytosol. Maltose-6'-phosphate 6-phosphoglucohydrolase (EC 3.2.1.122), encoded by 1622_._16_._peg_._1929.
- H2O + CELB → 2 D-Glucose in the cytosol. cellobiose glucohydrolase (EC 3.2.1.21, 3.2.1.74), encoded by 1622_._16_._peg_._1573 or 1622_._16_._peg_._517.
- Phosphate + Sucrose ⇌ D-Fructose + Glucose-1-phosphate in the cytosol. sucrose:phosphate alpha-D-glucosyltransferase (EC 2.4.1.7), encoded by 1622_._16_._peg_._1950.
- ATP + Glucose-1-phosphate ⇌ PPi + ADPglucose in the cytosol. ATP:alpha-D-glucose-1-phosphate adenylyltransferase (EC 2.7.7.27), encoded by 1622_._16_._peg_._79 and 1622_._16_._peg_._80.
- H+ + Glucose-1-phosphate + 1,3-Bisphospho-D-glycerate ⇌ 3-Phosphoglycerate + alpha-D-glucose-1,6-biphosphate in the cytosol. 3-phospho-D-glyceroyl-phosphate:alpha-D-glucose-1-phosphate 6-phosphotransferase (EC 2.7.1.106), encoded by 1622_._16_._peg_._863.

Subsystem: Starch and sucrose metabolism